Glycerophospholipid metabolism in Plautia stali symbiont
Subsystem of KBase model GCF_000180175.2, a genome-scale metabolic model of Plautia stali symbiont. It holds 69 reactions and 14 genes.
The model file names no subsystems; reactions are grouped by the subsystem or pathway that their identifiers have in BiGG, VMH, KEGG or MetaCyc, so a group may be only a fragment of its pathway.

- ATP + 1,2-Diacyl-sn-glycerol ditetradec-7-enoyl ⇌ ADP + 1,2-ditetradec-7-enoyl-sn-glycerol 3-phosphate in the cytosol. diacylglycerol kinase (n-C14:1) (EC 2.7.1.107), encoded by EO5_RS00170.
- CTP + 1,2-ditetradec-7-enoyl-sn-glycerol 3-phosphate ⇌ PPi + H+ + CDP-1,2-ditetradec-7-enoylglycerol in the cytosol. CDP-diacylglycerol synthetase (n-C14:1) (EC 2.7.7.41), encoded by EO5_RS01245.
- H2O + CDP-1,2-ditetradec-7-enoylglycerol → CMP + H+ + 1,2-ditetradec-7-enoyl-sn-glycerol 3-phosphate in the cytosol. CDP-Diacylglycerol pyrophostatase (n-C14:1) (EC 3.6.1.26), encoded by EO5_RS12515.
- Glycerol-3-phosphate + CDP-1,2-ditetradec-7-enoylglycerol ⇌ CMP + Phosphatidylglycerophosphate ditetradec-7-enoyl in the cytosol. Phosphatidylglycerol synthase (n-C14:1) (EC 2.7.8.5), encoded by EO5_RS14825.
- H2O + Phosphatidylglycerophosphate ditetradec-7-enoyl → Phosphate + H+ + Phosphatidylglycerol ditetradec-7-enoyl in the cytosol. phosphatidylglycerol phosphate phosphatase (n-C14:1) (EC 3.1.3.27), encoded by EO5_RS15185 or EO5_RS06330.
- L-Serine + CDP-1,2-ditetradec-7-enoylglycerol → CMP + 2 H+ + phosphatidylserine ditetradec-7-enoyl in the cytosol. Phosphatidylserine syntase (n-C14:1) (EC 2.7.8.8), encoded by EO5_RS12940.
- 2 H+ + phosphatidylserine ditetradec-7-enoyl ⇌ CO2 + phosphatidylethanolamine ditetradec-7-enoyl in the cytosol. Phosphatidylserine decarboxylase (n-C14:1) (EC 4.1.1.65), encoded by EO5_RS11685.
- H2O + Glycerophosphoglycerol → H+ + Glycerol-3-phosphate + Glycerol in the cytosol. Glycerophosphodiester phosphodiesterase (Glycerophosphoglycerol) (EC 3.1.4.46), encoded by EO5_RS17895.
- NADP + Glycerol-3-phosphate ⇌ NADPH + H+ + Glycerone-phosphate in the cytosol. sn-Glycerol-3-phosphate:NADP+ 2-oxidoreductase (EC 1.1.1.94), encoded by EO5_RS12470.
- NAD + Glycerol-3-phosphate ⇌ NADH + H+ + Glycerone-phosphate in the cytosol. sn-Glycerol-3-phosphate:NAD+ 2-oxidoreductase (EC 1.1.1.8, 1.1.1.94), encoded by EO5_RS12470.
- FAD + H+ + Glycerol-3-phosphate ⇌ Glycerone-phosphate + FADH2 in the cytosol. sn-Glycerol-3-phosphate:(acceptor) 2-oxidoreductase (EC 1.1.5.3, 1.1.99.5), encoded by EO5_RS16395.
- H+ + Glycerol-3-phosphate + Octadecanoyl-ACP ⇌ ACP + 1-octadecanoyl-sn-glycerol 3-phosphate in the cytosol. glycerol-3-phosphate acyltransferase (C18:0) (EC 2.3.1.15), encoded by EO5_RS00165 or EO5_RS14470.
- 2 H+ + Octadecanoyl-ACP + 1-octadecanoyl-sn-glycerol 3-phosphate → ACP + 1,2-dioctadecanoyl-sn-glycerol 3-phosphate in the cytosol. 1-octadecanoyl-sn-glycerol 3-phosphate O-acyltransferase (n-C18:0) (EC 2.3.1.51), encoded by EO5_RS17100.
- CTP + 1,2-dioctadecanoyl-sn-glycerol 3-phosphate ⇌ PPi + H+ + CDP-1,2-dioctadecanoylglycerol in the cytosol. CDP-diacylglycerol synthetase (n-C18:0) (EC 2.7.7.41), encoded by EO5_RS01245.
- L-Serine + CDP-1,2-dioctadecanoylglycerol → CMP + 2 H+ + phosphatidylserine dioctadecanoyl in the cytosol. Phosphatidylserine syntase (n-C18:0) (EC 2.7.8.8), encoded by EO5_RS12940.
- 2 H+ + phosphatidylserine dioctadecanoyl ⇌ CO2 + phosphatidylethanolamine dioctadecanoyl in the cytosol. Phosphatidylserine decarboxylase (n-C18:0) (EC 4.1.1.65), encoded by EO5_RS11685.
- Glycerol-3-phosphate + CDP-1,2-dioctadecanoylglycerol ⇌ CMP + Phosphatidylglycerophosphate dioctadecanoyl in the cytosol. Phosphatidylglycerol synthase (n-C18:0) (EC 2.7.8.5), encoded by EO5_RS14825.
- H2O + Phosphatidylglycerophosphate dioctadecanoyl → Phosphate + H+ + Phosphatidylglycerol dioctadecanoyl in the cytosol. phosphatidylglycerol phosphate phosphatase (n-C18:0) (EC 3.1.3.27), encoded by EO5_RS15185 or EO5_RS06330.
- H2O + CDP-1,2-dioctadecanoylglycerol → CMP + H+ + 1,2-dioctadecanoyl-sn-glycerol 3-phosphate in the cytosol. CDP-Diacylglycerol pyrophostatase (n-C18:0) (EC 3.6.1.26), encoded by EO5_RS12515.
- ATP + 1,2-Diacyl-sn-glycerol dioctadecanoyl ⇌ ADP + 1,2-dioctadecanoyl-sn-glycerol 3-phosphate in the cytosol. diacylglycerol kinase (n-C18:0) (EC 2.7.1.107), encoded by EO5_RS00170.
- Glycerol-3-phosphate + CDP-1,2-dihexadecanoylglycerol ⇌ CMP + Phosphatidylglycerophosphate dihexadecanoyl in the cytosol. Phosphatidylglycerol synthase (n-C16:0) (EC 2.7.8.5), encoded by EO5_RS14825.
- H2O + Phosphatidylglycerophosphate dihexadecanoyl → Phosphate + H+ + Phosphatidylglycerol dihexadecanoyl in the cytosol. phosphatidylglycerol phosphate phosphatase (n-C16:0) (EC 3.1.3.27), encoded by EO5_RS15185 or EO5_RS06330.
- Glycerol-3-phosphate + CDP-1,2-dioctadec-11-enoylglycerol ⇌ CMP + Phosphatidylglycerophosphate dioctadec-11-enoyl in the cytosol. Phosphatidylglycerol synthase (n-C18:1) (EC 2.7.8.5), encoded by EO5_RS14825.
- H2O + Phosphatidylglycerophosphate dioctadec-11-enoyl → Phosphate + H+ + Phosphatidylglycerol dioctadec-11-enoyl in the cytosol. phosphatidylglycerol phosphate phosphatase (n-C18:1) (EC 3.1.3.27), encoded by EO5_RS15185 or EO5_RS06330.
- Glycerol-3-phosphate + Dodecanoyl-ACP → ACP + 1-dodecanoyl-sn-glycerol 3-phosphate in the cytosol. glycerol-3-phosphate acyltransferase (C12:0) (EC 2.3.1.15), encoded by EO5_RS00165 or EO5_RS14470.
- H+ + Dodecanoyl-ACP + 1-dodecanoyl-sn-glycerol 3-phosphate → ACP + 1,2-didodecanoyl-sn-glycerol 3-phosphate in the cytosol. 1-tetradecanoyl-sn-glycerol 3-phosphate O-acyltransferase (n-C12:0) (EC 2.3.1.51), encoded by EO5_RS17100.
- CTP + 1,2-didodecanoyl-sn-glycerol 3-phosphate ⇌ PPi + H+ + CDP-1,2-didodecanoylglycerol in the cytosol. CDP-diacylglycerol synthetase (n-C12:0) (EC 2.7.7.41), encoded by EO5_RS01245.
- L-Serine + CDP-1,2-didodecanoylglycerol → CMP + 2 H+ + phosphatidylserine didodecanoyl in the cytosol. Phosphatidylserine syntase (n-C12:0) (EC 2.7.8.8), encoded by EO5_RS12940.
- 2 H+ + phosphatidylserine didodecanoyl ⇌ CO2 + phosphatidylethanolamine didodecanoyl in the cytosol. Phosphatidylserine decarboxylase (n-C12:0) (EC 4.1.1.65), encoded by EO5_RS11685.
- H2O + CDP-1,2-didodecanoylglycerol → CMP + H+ + 1,2-didodecanoyl-sn-glycerol 3-phosphate in the cytosol. CDP-Diacylglycerol pyrophostatase (n-C12:0) (EC 3.6.1.26), encoded by EO5_RS12515.
- ATP + 1,2-Diacyl-sn-glycerol didodecanoyl ⇌ ADP + 1,2-didodecanoyl-sn-glycerol 3-phosphate in the cytosol. diacylglycerol kinase (n-C12:0) (EC 2.7.1.107), encoded by EO5_RS00170.
- Glycerol-3-phosphate + CDP-1,2-didodecanoylglycerol ⇌ CMP + Phosphatidylglycerophosphate didodecanoyl in the cytosol. Phosphatidylglycerol synthase (n-C12:0) (EC 2.7.8.5), encoded by EO5_RS14825.
- H2O + Phosphatidylglycerophosphate didodecanoyl → Phosphate + H+ + Phosphatidylglycerol didodecanoyl in the cytosol. phosphatidylglycerol phosphate phosphatase (n-C14:0) (EC 3.1.3.27), encoded by EO5_RS15185 or EO5_RS06330.
- Glycerol-3-phosphate + Myristoyl-ACP → ACP + 1-tetradecanoyl-sn-glycerol 3-phosphate in the cytosol. glycerol-3-phosphate acyltransferase (C14:0) (EC 2.3.1.15), encoded by EO5_RS00165 or EO5_RS14470.
- H+ + Myristoyl-ACP + 1-tetradecanoyl-sn-glycerol 3-phosphate → ACP + 1,2-ditetradecanoyl-sn-glycerol 3-phosphate in the cytosol. 1-tetradecanoyl-sn-glycerol 3-phosphate O-acyltransferase (n-C14:0) (EC 2.3.1.51), encoded by EO5_RS17100.
- CTP + 1,2-ditetradecanoyl-sn-glycerol 3-phosphate ⇌ PPi + H+ + CDP-1,2-ditetradecanoylglycerol in the cytosol. CDP-diacylglycerol synthetase (n-C14:0) (EC 2.7.7.41), encoded by EO5_RS01245.
- L-Serine + CDP-1,2-ditetradecanoylglycerol → CMP + 2 H+ + phosphatidylserine ditetradecanoyl in the cytosol. Phosphatidylserine syntase (n-C14:0) (EC 2.7.8.8), encoded by EO5_RS12940.
- 2 H+ + phosphatidylserine ditetradecanoyl ⇌ CO2 + phosphatidylethanolamine ditetradecanoyl in the cytosol. Phosphatidylserine decarboxylase (n-C14:0) (EC 4.1.1.65), encoded by EO5_RS11685.
- H2O + CDP-1,2-ditetradecanoylglycerol → CMP + H+ + 1,2-ditetradecanoyl-sn-glycerol 3-phosphate in the cytosol. CDP-Diacylglycerol pyrophostatase (n-C14:0) (EC 3.6.1.26), encoded by EO5_RS12515.
- ATP + 1,2-Diacyl-sn-glycerol ditetradecanoyl ⇌ ADP + 1,2-ditetradecanoyl-sn-glycerol 3-phosphate in the cytosol. diacylglycerol kinase (n-C14:0) (EC 2.7.1.107), encoded by EO5_RS00170.
- Glycerol-3-phosphate + CDP-1,2-ditetradecanoylglycerol ⇌ CMP + Phosphatidylglycerophosphate ditetradecanoyl in the cytosol. Phosphatidylglycerol synthase (n-C14:0) (EC 2.7.8.5), encoded by EO5_RS14825.
- H2O + Phosphatidylglycerophosphate ditetradecanoyl → Phosphate + H+ + Phosphatidylglycerol ditetradecanoyl in the cytosol. phosphatidylglycerol phosphate phosphatase (n-C14:0) (EC 3.1.3.27), encoded by EO5_RS15185 or EO5_RS06330.
- 2 H+ + Glycerol-3-phosphate + Octadecenoyl-ACP → ACP + 1-octadec-11-enoyl-sn-glycerol 3-phosphate in the cytosol. glycerol-3-phosphate acyltransferase (C18:1) (EC 2.3.1.15), encoded by EO5_RS00165 or EO5_RS14470.
- H+ + Octadecenoyl-ACP + 1-octadec-11-enoyl-sn-glycerol 3-phosphate → ACP + 1,2-dioctadec-11-enoyl-sn-glycerol 3-phosphate in the cytosol. 1-octadec-7-enoyl-sn-glycerol 3-phosphate O-acyltransferase (n-C18:1) (EC 2.3.1.51), encoded by EO5_RS17100.
- ATP + 1,2-Diacyl-sn-glycerol dioctadec-11-enoyl ⇌ ADP + 1,2-dioctadec-11-enoyl-sn-glycerol 3-phosphate in the cytosol. diacylglycerol kinase (n-C18:1) (EC 2.7.1.107), encoded by EO5_RS00170.
- CTP + 1,2-dioctadec-11-enoyl-sn-glycerol 3-phosphate ⇌ PPi + H+ + CDP-1,2-dioctadec-11-enoylglycerol in the cytosol. CDP-diacylglycerol synthetase (n-C18:1) (EC 2.7.7.41), encoded by EO5_RS01245.
- H2O + CDP-1,2-dioctadec-11-enoylglycerol → CMP + H+ + 1,2-dioctadec-11-enoyl-sn-glycerol 3-phosphate in the cytosol. CDP-Diacylglycerol pyrophostatase (n-C18:1) (EC 3.6.1.26), encoded by EO5_RS12515.
- L-Serine + CDP-1,2-dioctadec-11-enoylglycerol → CMP + 2 H+ + phosphatidylserine dioctadec-11-enoyl in the cytosol. Phosphatidylserine syntase (n-C18:1) (EC 2.7.8.8), encoded by EO5_RS12940.
- 2 H+ + phosphatidylserine dioctadec-11-enoyl ⇌ CO2 + phosphatidylethanolamine dioctadec-11-enoyl in the cytosol. Phosphatidylserine decarboxylase (n-C18:1) (EC 4.1.1.65), encoded by EO5_RS11685.
- 2 H+ + Glycerol-3-phosphate + Tetradecenoyl-ACP → ACP + 1-tetradec-7-enoyl-sn-glycerol 3-phosphate in the cytosol. glycerol-3-phosphate acyltransferase (C14:1) (EC 2.3.1.15), encoded by EO5_RS00165 or EO5_RS14470.
- H+ + Tetradecenoyl-ACP + 1-tetradec-7-enoyl-sn-glycerol 3-phosphate → ACP + 1,2-ditetradec-7-enoyl-sn-glycerol 3-phosphate in the cytosol. 1-tetradec-7-enoyl-sn-glycerol 3-phosphate O-acyltransferase (n-C14:1) (EC 2.3.1.51), encoded by EO5_RS17100.
- 2 H+ + Glycerol-3-phosphate + Hexadecenoyl-ACP → ACP + 1-hexadec-9-enoyl-sn-glycerol 3-phosphate in the cytosol. glycerol-3-phosphate acyltransferase (C16:1) (EC 2.3.1.15), encoded by EO5_RS00165 or EO5_RS14470.
- H+ + Hexadecenoyl-ACP + 1-hexadec-9-enoyl-sn-glycerol 3-phosphate → ACP + 1,2-dihexadec-9-enoyl-sn-glycerol 3-phosphate in the cytosol. 1-hexadec-7-enoyl-sn-glycerol 3-phosphate O-acyltransferase (n-C16:1) (EC 2.3.1.51), encoded by EO5_RS17100.
- CTP + 1,2-dihexadec-9-enoyl-sn-glycerol 3-phosphate ⇌ PPi + H+ + CDP-1,2-dihexadec-9-enoylglycerol in the cytosol. CDP-diacylglycerol synthetase (n-C16:1) (EC 2.7.7.41), encoded by EO5_RS01245.
- L-Serine + CDP-1,2-dihexadec-9-enoylglycerol → CMP + 2 H+ + phosphatidylserine dihexadec-9-enoyl in the cytosol. Phosphatidylserine syntase (n-C16:1) (EC 2.7.8.8), encoded by EO5_RS12940.
- 2 H+ + phosphatidylserine dihexadec-9-enoyl ⇌ CO2 + phosphatidylethanolamine dihexadec-9enoyl in the cytosol. Phosphatidylserine decarboxylase (n-C16:1) (EC 4.1.1.65), encoded by EO5_RS11685.
- H2O + CDP-1,2-dihexadec-9-enoylglycerol → CMP + H+ + 1,2-dihexadec-9-enoyl-sn-glycerol 3-phosphate in the cytosol. CDP-Diacylglycerol pyrophostatase (n-C16:1) (EC 3.6.1.26), encoded by EO5_RS12515.
- ATP + 1,2-Diacyl-sn-glycerol dihexadec-9-enoyl ⇌ ADP + 1,2-dihexadec-9-enoyl-sn-glycerol 3-phosphate in the cytosol. diacylglycerol kinase (n-C16:1) (EC 2.7.1.107), encoded by EO5_RS00170.
- Glycerol-3-phosphate + CDP-1,2-dihexadec-9-enoylglycerol ⇌ CMP + Phosphatidylglycerophosphate dihexadec-9-enoyl in the cytosol. Phosphatidylglycerol synthase (n-C16:1) (EC 2.7.8.5), encoded by EO5_RS14825.
- H2O + Phosphatidylglycerophosphate dihexadec-9-enoyl → Phosphate + H+ + Phosphatidylglycerol dihexadec-9-enoyl in the cytosol. phosphatidylglycerol phosphate phosphatase (n-C16:1) (EC 3.1.3.27), encoded by EO5_RS15185 or EO5_RS06330.
- 2 H+ + Glycerol-3-phosphate + Palmitoyl-ACP → ACP + 1-hexadecanoyl-sn-glycerol 3-phosphate in the cytosol. glycerol-3-phosphate acyltransferase (C16:0) (EC 2.3.1.15), encoded by EO5_RS00165 or EO5_RS14470.
- H+ + Palmitoyl-ACP + 1-hexadecanoyl-sn-glycerol 3-phosphate → ACP + 1,2-dihexadecanoyl-sn-glycerol 3-phosphate in the cytosol. 1-hexadecanoyl-sn-glycerol 3-phosphate O-acyltransferase (n-C16:0) (EC 2.3.1.51), encoded by EO5_RS17100.
- ATP + 1,2-Diacyl-sn-glycerol dihexadecanoyl ⇌ ADP + 1,2-dihexadecanoyl-sn-glycerol 3-phosphate in the cytosol. diacylglycerol kinase (n-C16:0) (EC 2.7.1.107), encoded by EO5_RS00170.
- CTP + 1,2-dihexadecanoyl-sn-glycerol 3-phosphate ⇌ PPi + H+ + CDP-1,2-dihexadecanoylglycerol in the cytosol. CDP-diacylglycerol synthetase (n-C16:0) (EC 2.7.7.41), encoded by EO5_RS01245.
- H2O + CDP-1,2-dihexadecanoylglycerol → CMP + H+ + 1,2-dihexadecanoyl-sn-glycerol 3-phosphate in the cytosol. CDP-Diacylglycerol pyrophostatase (n-C16:0) (EC 3.6.1.26), encoded by EO5_RS12515.
- L-Serine + CDP-1,2-dihexadecanoylglycerol → CMP + 2 H+ + phosphatidylserine dihexadecanoyl in the cytosol. Phosphatidylserine syntase (n-C16:0) (EC 2.7.8.8), encoded by EO5_RS12940.
- 2 H+ + phosphatidylserine dihexadecanoyl ⇌ CO2 + phosphatidylethanolamine dihexadecanoyl in the cytosol. Phosphatidylserine decarboxylase (n-C16:0) (EC 4.1.1.65), encoded by EO5_RS11685.
- H2O + Glycerophosphocholine → H+ + Glycerol-3-phosphate + Choline in the cytosol. sn-Glycero-3-phosphocholine glycerophosphohydrolase (EC 3.1.4.2, 3.1.4.46), encoded by EO5_RS17895.
- H2O + Glycerophosphoethanolamine → H+ + Glycerol-3-phosphate + Aminoethanol in the cytosol. sn-Glycero-3-phosphoethanolamine glycerophosphohydrolase (EC 3.1.4.2, 3.1.4.46), encoded by EO5_RS17895.